Model Exported from COBRA Toolbox (emilpaulitz/PCM): ABA precursors
Organism: an organism or community that the file does not name
10 reactions and 3 genes.

- Violaxanthin => neoxanthin in the chloroplast. violaxanthin-neoxanthin isomerase (epoxide-opening) (EC 5.3.99.9), no gene assigned.
- neoxanthin => Violaxanthin in the chloroplast. violaxanthin-neoxanthin isomerase (epoxide-opening) (reversible) (EC 5.3.99.9), no gene assigned.
- neoxanthin => 9'-cis-Neoxanthin in the chloroplast. rxn04758 (EC 1.14.15.24), encoded by ATN13_4G32730.
- 9'-cis-Neoxanthin => neoxanthin in the chloroplast. R06949 (reversible) (EC 1.14.15.24), encoded by ATN13_4G32730.
- neoxanthin => 9'-cis-Neoxanthin in the chloroplast. rxn04758 (EC 1.14.15.24), encoded by ATN13_5G51690.
- 9'-cis-Neoxanthin => neoxanthin in the chloroplast. R06949 (reversible) (EC 1.14.15.24), encoded by ATN13_5G51690.
- O2, oxygen + 9'-cis-Neoxanthin => Xanthoxin + C25-Allenic-apo-aldehyde in the chloroplast. 9'-cis-Neoxanthin:9-cis-epoxycarotenoid dioxygenase (EC 1.13.11.51), encoded by ATN13_3G23570.
- Xanthoxin + C25-Allenic-apo-aldehyde => O2, oxygen + 9'-cis-Neoxanthin in the chloroplast. 9'-cis-Neoxanthin:9-cis-epoxycarotenoid dioxygenase (reversible) (EC 1.13.11.51), encoded by ATN13_3G23570.
- Xanthoxin [chloroplast] => Xanthoxin [cytosol]. Xanthoxin transporter, precursor for ABA production, no gene assigned.
Boundary reactions, chloroplast, leaves the system: C25-Allenic-apo-aldehyde.

Genes: ATN13_4G32730, ATN13_5G51690, ATN13_3G23570